One subsystem of Path2Models BMID000000141675, a genome-scale metabolic model of Streptomyces sp. SirexAA-E: 19 reactions and 44 genes.
The model assigns no subsystems; reactions are grouped by the KEGG pathway of their KEGG reaction, so a group may be only a fragment of its pathway. Arrows are two-way because the pipeline did not curate directions.

reaction | equation | compartment | EC | gene rule | PMID
ATP:L-aspartate 4-phosphotransferase | ATP + L-aspartate(1-) <-> 4-phosphonato-L-aspartic acid(2-) + ADP | intracellular | 2.7.2.4 | SACTE_3052 or MetaCyc_GHMW_3097_MONOMER | -
L-Aspartate-4-semialdehyde:NADP+ oxidoreductase (phosphorylating) | H(+) + 4-phosphonato-L-aspartic acid(2-) + NADPH <-> L-aspartate 4-semialdehyde + NADP(+) + phosphate | intracellular | 1.2.1.11 | SACTE_2066 or SACTE_3051 or MetaCyc_GHMW_2091_MONOMER or MetaCyc_GHMW_3096_MONOMER | -
L-Homoserine:NAD+ oxidoreductase | H(+) + NADH(2-) + L-aspartate 4-semialdehyde <-> L-homoserine zwitterion + NAD(+) | intracellular | 1.1.1.3 | SACTE_4549 | -
L-homoserine:NADP+ oxidoreductase | H(+) + L-aspartate 4-semialdehyde + NADPH <-> L-homoserine zwitterion + NADP(+) | intracellular | 1.1.1.3 | SACTE_4549 or MetaCyc_GHMW_4625_MONOMER | -
LysW-gamma-L-alpha-aminoadipate 6-semialdehyde:NADP+ 6-oxidoreductase (phosphorylating) | H(+) + LysW-gamma-L-alpha-aminoadipyl 6-phosphate + NADPH <-> 2 H(+) + LysW-gamma-L-alpha-aminoadipate 6-semialdehyde + NADP(+) + phosphate | intracellular | 1.2.1.- | SACTE_1738 | -
2,3,4,5-Tetrahydrodipicolinate:NADP+ oxidoreductase | H(+) + NADPH + (S)-2,3-dihydrodipicolinate <-> (S)-2,3,4,5-tetrahydrodipicolinate(2-) + NADP(+) | intracellular | 1.3.1.26 | SACTE_4910 or MetaCyc_GHMW_4988_MONOMER | -
2,3,4,5-Tetrahydrodipicolinate:NAD+ oxidoreductase | H(+) + NADH(2-) + (S)-2,3-dihydrodipicolinate <-> (S)-2,3,4,5-tetrahydrodipicolinate(2-) + NAD(+) | intracellular | 1.3.1.26 | SACTE_4910 | -
Succinyl-CoA:2,3,4,5-tetrahydropyridine-2,6-dicarboxylate N-succinyltransferase | H2O + (S)-2,3,4,5-tetrahydrodipicolinate(2-) + succinyl-CoA(5-) <-> CoA + L-2-succinylamino-6-oxoheptanedioate(3-) | intracellular | 2.3.1.117 | SACTE_1337 | -
N-Succinyl-L-2,6-diaminoheptanedioate:2-oxoglutarate amino-transferase | L-2-succinylamino-6-oxoheptanedioate(3-) + L-glutamate <-> N-(3-carboxylatopropionyl)-LL-2,6-diaminopimelate(2-) + 2-oxoglutarate | intracellular | 2.6.1.17 | SACTE_3085 or MetaCyc_GHMW_4440_MONOMER | -
N-Succinyl-LL-2,6-diaminoheptanedioate amidohydrolase | succinate(2-) + (2S,6S)-2,6-diaminopimelic acid dizwitterion <-> N-(3-carboxylatopropionyl)-LL-2,6-diaminopimelate(2-) + H2O | intracellular | 3.5.1.18 | SACTE_4370 or MetaCyc_GHMW_4443_MONOMER | -
R04336 | H(+) + H2O + (S)-2,3,4,5-tetrahydrodipicolinate(2-) <-> (S)-2-amino-6-oxopimelate | intracellular | 3.5.99.- | - | -
L-aspartate-4-semialdehyde hydro-lyase [adding pyruvate and cyclizing; (2S,4S)-4-hydroxy-2,3,4,5-tetrahydrodipicolinate-forming] | pyruvate + L-aspartate 4-semialdehyde <-> H(+) + H2O + (4S)-4-hydroxy-2,3,4,5-tetrahydro-(2S)-dipicolinate | intracellular | 4.3.3.-, 4.3.3.7 | SACTE_1321 or SACTE_1336 or SACTE_4915 or SACTE_5368 or SACTE_5379 or MetaCyc_GHMW_1336_MONOMER or MetaCyc_GHMW_1340_MONOMER or MetaCyc_GHMW_1351_MONOMER or MetaCyc_GHMW_4993_MONOMER or MetaCyc_GHMW_5450_MONOMER or MetaCyc_GHMW_5461_MONOMER | -
LysW:L-2-aminoadipate ligase (ADP-forming) | alpha-Aminoadipate carrier protein LysW + L-2-aminoadipate + ATP <-> LysW-gamma-L-alpha-aminoadipate + ADP + phosphate | intracellular | 6.3.2.- | SACTE_1737 | -
UDP-N-acetylmuramoyl-L-alanyl-D-glutamyl-meso-2,6-diaminoheptanedioate:D-alanyl-D-alanine ligase(ADP-forming) | H(+) + UDP-N-acetylmuramoyl-L-alanyl-D-glutamyl-6-carboxy-L-lysyl-D-alanyl-D-alanine + ADP + phosphate <-> UDP-N-acetylmuramoyl-L-alanyl-D-gamma-glutamyl-meso-2,6-diaminoheptanedioate(4-) + ATP + D-alanyl-D-alanine | intracellular | 6.3.2.10, 6.3.2.15 | SACTE_1517 or MetaCyc_GHMW_1533_MONOMER | -
UDP-N-acetylmuramoyl-L-alanyl-D-glutamate:(L)-meso-2,6-diaminoheptanedioate gamma-ligase (ADP-forming) | H(+) + UDP-N-acetylmuramoyl-L-alanyl-D-gamma-glutamyl-meso-2,6-diaminoheptanedioate(4-) + ADP + phosphate <-> ATP + meso-2,6-diaminopimelic acid dizwitterion + UDP-N-acetylmuramoyl-L-alanyl-D-glutamate(4-) | intracellular | 6.3.2.13 | SACTE_1518 or SACTE_6168 or MetaCyc_GHMW_1534_MONOMER or MetaCyc_GHMW_6253_MONOMER | -
LL-2,6-Diaminoheptanedioate 2-epimerase | (2S,6S)-2,6-diaminopimelic acid dizwitterion <-> meso-2,6-diaminopimelic acid dizwitterion | intracellular | 5.1.1.7 | SACTE_4955 or MetaCyc_GHMW_5037_MONOMER | -
meso-2,6-diaminoheptanedioate carboxy-lyase (L-lysine-forming) | H(+) + meso-2,6-diaminopimelic acid dizwitterion <-> CO(2) + L-lysinium(1+) | intracellular | 4.1.1.20 | SACTE_0752 or SACTE_4548 or SACTE_5573 or SACTE_6164 or MetaCyc_GHMW_4624_MONOMER | -
2-Hydroxybutane-1,2,4-tricarboxylate hydro-lyase | H2O + but-1-ene-1,2,4-tricarboxylate <-> (2R)-homocitrate | intracellular | 4.2.1.114, 4.2.1.36, 4.2.1.79 | SACTE_5220 | -
N6-Acetyl-LL-2,6-diaminoheptanedioate amidohydrolase | acetate + (2S,6S)-2,6-diaminopimelic acid dizwitterion <-> N-acetyl-LL-2,6-diaminopimelate(1-) + H2O | intracellular | 3.5.1.47 | MetaCyc_GHMW_2208_MONOMER or MetaCyc_GHMW_4217_MONOMER | -

Genes: SACTE_3052, MetaCyc_GHMW_3097_MONOMER, SACTE_2066, SACTE_3051, MetaCyc_GHMW_2091_MONOMER, MetaCyc_GHMW_3096_MONOMER, SACTE_4549, MetaCyc_GHMW_4625_MONOMER, SACTE_1738, SACTE_1737, SACTE_1517, MetaCyc_GHMW_1533_MONOMER, SACTE_1321, SACTE_1336, SACTE_4915, SACTE_5368, SACTE_5379, MetaCyc_GHMW_1336_MONOMER, MetaCyc_GHMW_1340_MONOMER, MetaCyc_GHMW_1351_MONOMER, MetaCyc_GHMW_4993_MONOMER, MetaCyc_GHMW_5450_MONOMER, MetaCyc_GHMW_5461_MONOMER, SACTE_4910, MetaCyc_GHMW_4988_MONOMER, SACTE_1337, SACTE_3085, MetaCyc_GHMW_4440_MONOMER, SACTE_4370, MetaCyc_GHMW_4443_MONOMER, SACTE_4955, MetaCyc_GHMW_5037_MONOMER, SACTE_0752, SACTE_4548, SACTE_5573, SACTE_6164, MetaCyc_GHMW_4624_MONOMER, SACTE_1518, SACTE_6168, MetaCyc_GHMW_1534_MONOMER, MetaCyc_GHMW_6253_MONOMER, SACTE_5220, MetaCyc_GHMW_2208_MONOMER, MetaCyc_GHMW_4217_MONOMER

Subsystem: Lysine biosynthesis